# Selenocompound metabolism - Listeria monocytogenes SLCC2376 (serotype 4c)
KEGG pathway lmon00450
Organism: Listeria monocytogenes SLCC2376 (serotype 4c) (Prokaryotes > Bacteria > Bacilli > Listeria)
The steps and any description are KEGG's general ones. This genome's genes are matched to them by orthology.
Class: Metabolism > Metabolism of other amino acids

Reactions
L-Selenocysteine => L-Alanine + Hydrogen selenide. L-Selenocysteine + Reduced acceptor <=> Hydrogen selenide + L-Alanine + Acceptor (R03599, EC 4.4.1.16). Catalysed by cysteine desulfurase / selenocysteine lyase: sufS (LMOSLCC2376_2305).
L-Selenocysteine => L-Selenocystathionine. O-Phosphorylhomoserine + L-Selenocysteine <=> L-Selenocystathionine + Orthophosphate (R04944, EC 2.5.1.48). Catalysed by cystathionine gamma-synthase: metC-2 (LMOSLCC2376_1639).
L-Selenocystathionine => Selenohomocysteine. L-Selenocystathionine + H2O <=> Selenohomocysteine + Ammonia + Pyruvate (R04941, EC 4.4.1.13). Catalysed by cysteine-S-conjugate beta-lyase: metC-1 (LMOSLCC2376_1638); cysteine-S-conjugate beta-lyase: LMOSLCC2376_2268.
Selenohomocysteine => L-Selenomethionine. Selenohomocysteine + 5-Methyltetrahydropteroyltri-L-glutamate <=> L-Selenomethionine + Tetrahydropteroyltri-L-glutamate (R09365, EC 2.1.1.13, 2.1.1.14). Catalysed by 5-methyltetrahydropteroyltriglutamate--homocysteine methyltransferase: metE (LMOSLCC2376_1640); methionine synthase / methylenetetrahydrofolate reductase (NADH): LMOSLCC2376_1637.
L-Selenomethionine => Selenomethionyl-tRNA(Met). ATP + L-Selenomethionine + tRNA(Met) <=> AMP + Diphosphate + Selenomethionyl-tRNA(Met) (R04773, EC 6.1.1.10). Catalysed by methionyl-tRNA synthetase: metS (LMOSLCC2376_0148).
L-Selenocysteine => L-Selenocystathionine. O-Succinyl-L-homoserine + L-Selenocysteine <=> L-Selenocystathionine + Succinate (R04946, EC 2.5.1.48). Catalysed by cystathionine gamma-synthase: metC-2.
Selenite => Hydrogen selenide. Hydrogen selenide + 3 NADP+ + 3 H2O <=> Selenite + 3 NADPH + 5 H+ (R03596, EC 1.8.1.9). Catalysed by thioredoxin reductase (NADPH): trxB (LMOSLCC2376_2371).
Methylselenic acid => Methaneselenol. 2 NADPH + 2 H+ + Methylselenic acid <=> 2 NADP+ + 2 H2O + Methaneselenol (R09372, EC 1.8.1.9). Catalysed by thioredoxin reductase (NADPH): trxB.
